Pyrimidine metabolism in Singulisphaera acidiphila DSM 18658
Subsystem of KBase model GCF_000242455.2, a genome-scale metabolic model of Singulisphaera acidiphila DSM 18658. It holds 30 reactions and 33 genes.
The model file names no subsystems; reactions are grouped by the subsystem or pathway that their identifiers have in BiGG, VMH, KEGG or MetaCyc, so a group may be only a fragment of its pathway.

- ATP + CMP + H+ <-> ADP + CDP in the cytosol. ATP:CMP phosphotransferase (EC 2.7.4.14, 2.7.4.25), encoded by SINAC_RS10980.
- CDP + trdrd -> H2O + dCDP + trdox in the cytosol. 2'-Deoxycytidine diphosphate:oxidized-thioredoxin 2'-oxidoreductase (EC 1.17.4.1), encoded by SINAC_RS04390 or SINAC_RS04385.
- ATP + dCDP <-> ADP + dCTP in the cytosol. ATP:dCDP phosphotransferase (EC 2.7.4.6), encoded by SINAC_RS12700.
- ATP + H+ + dCMP <-> ADP + dCDP in the cytosol. ATP:dCMP phosphotransferase (EC 2.7.4.14, 2.7.4.25), encoded by SINAC_RS10980.
- NADPH + H+ + trdox <-> NADP + trdrd in the cytosol. NADPH:oxidized-thioredoxin oxidoreductase (EC 1.6.4.5, 1.8.1.9), encoded by SINAC_RS14935 and SINAC_RS21780 and SINAC_RS19845 and SINAC_RS26495.
- UDP + trdrd -> H2O + dUDP + trdox in the cytosol. 2'-Deoxyuridine 5'-diphosphate:oxidized-thioredoxin 2'-oxidoreductase (EC 1.17.4.1), encoded by SINAC_RS04390 or SINAC_RS04385.
- ATP + dUDP <-> ADP + dUTP in the cytosol. ATP:dUDP phosphotransferase (EC 2.7.4.6), encoded by SINAC_RS12700.
- ADP + dUDP -> ATP + H+ + dUMP in the cytosol. ATP:dUMP phosphotransferase (EC 2.7.4.4, 2.7.4.9), no gene assigned.
- H2O + dUMP -> Phosphate + Deoxyuridine in the cytosol. 2'-Deoxyuridine 5'-monophosphate phosphohydrolase (EC 3.1.3.5), encoded by SINAC_RS00045 and SINAC_RS31105.
- Phosphate + Deoxyuridine <-> Uracil + deoxyribose-1-phosphate in the cytosol. deoxyuridine:orthophosphate 2-deoxy-D-ribosyltransferase (EC 2.4.2.1, 2.4.2.23, 2.4.2.3), encoded by (SINAC_RS06985 and SINAC_RS06400) or SINAC_RS06990.
- Uracil + ribose-5-phosphate -> H2O + Pseudouridine 5'-phosphate in the cytosol. uracil hydro-lyase (adding D-ribose 5-phosphate;pseudouridine-5'-phosphate-forming) (EC 3.2.-.-, 4.2.1.70), encoded by (SINAC_RS24765 and SINAC_RS15015) or (SINAC_RS03090 and SINAC_RS38445 and SINAC_RS05270 and SINAC_RS23920).
- Uracil + PRPP -> PPi + H+ + UMP in the cytosol. UMP:diphosphate phospho-alpha-D-ribosyltransferase (EC 2.4.2.9), encoded by SINAC_RS06995 and SINAC_RS14890.
- ATP + H+ + UMP -> ADP + UDP in the cytosol. ATP:UMP phosphotransferase (EC 2.7.4.14, 2.7.4.22, 2.7.4.4), no gene assigned.
- Phosphate + Uridine <-> Uracil + Ribose 1-phosphate in the cytosol. Uridine:phosphate alpha-D-ribosyltransferase (EC 2.4.2.2, 2.4.2.3), encoded by SINAC_RS06990.
- Phosphate + Cytidine <-> Cytosine + Ribose 1-phosphate in the cytosol. Cytidine:orthophosphate alpha-D-ribosyltransferase (EC 2.4.2.2), encoded by SINAC_RS06990.
- 5-10-Methylenetetrahydrofolate + dUMP -> dTMP + Dihydrofolate in the cytosol. 5,10-Methylenetetrahydrofolate:dUMP C-methyltransferase (EC 2.1.1.45), encoded by SINAC_RS17575.
- ATP + H+ + dTMP <-> ADP + dTDP in the cytosol. ATP:dTMP phosphotransferase (EC 2.7.4.12, 2.7.4.13, 2.7.4.9), encoded by SINAC_RS23600.
- ATP + dTDP <-> ADP + TTP in the cytosol. ATP:dTDP phosphotransferase (EC 2.7.4.6), encoded by SINAC_RS12700.
- ATP + CDP <-> ADP + CTP in the cytosol. ATP:CDP phosphotransferase (EC 2.7.4.6), encoded by SINAC_RS12700.
- ATP + NH3 + UTP <-> ADP + Phosphate + CTP + 2 H+ in the cytosol. UTP:ammonia ligase(ADP-forming) (EC 6.3.4.2), encoded by SINAC_RS24985.
- PRPP + Orotate -> PPi + H+ + Orotidylic acid in the cytosol. Orotidine-5'-phosphate:diphosphate phospho-alpha-D-ribosyl-transferase (EC 2.4.2.10), encoded by SINAC_RS05435.
- H+ + Orotidylic acid -> CO2 + UMP in the cytosol. orotidine-5'-phosphate carboxy-lyase (UMP-forming) (EC 4.1.1.23), encoded by SINAC_RS33825.
- H2O + S-Dihydroorotate <-> H+ + N-Carbamoyl-L-aspartate in the cytosol. (S)-Dihydroorotate amidohydrolase (EC 3.5.2.3), encoded by SINAC_RS33910 and SINAC_RS14900.
- ITP + Cytidine <-> CMP + H+ + IDP in the cytosol. ITP:cytidine 5'-phosphotransferase (EC 2.7.1.48), encoded by SINAC_RS10980.
- H2O + 2 ATP + L-Glutamine + H2CO3 -> 2 ADP + Phosphate + L-Glutamate + 2 H+ + Carbamoylphosphate in the cytosol. hydrogen-carbonate:L-glutamine amido-ligase (ADP-forming, carbamate-phosphorylating) (EC 6.3.5.5), encoded by SINAC_RS01025 and SINAC_RS33340 and SINAC_RS34750.
- L-Aspartate + Carbamoylphosphate -> Phosphate + H+ + N-Carbamoyl-L-aspartate in the cytosol. Carbamoyl-phosphate:L-aspartate carbamoyltransferase (EC 2.1.3.2), encoded by SINAC_RS14895.
- H2O + H+ + Deoxycytidine -> NH3 + Deoxyuridine in the cytosol. Deoxycytidine aminohydrolase (EC 3.5.4.14, 3.5.4.5), encoded by SINAC_RS15465.
- H2O + H+ + Cytidine -> NH3 + Uridine in the cytosol. Cytidine aminohydrolase (EC 3.5.4.5), encoded by SINAC_RS15465.
- ATP + UDP <-> ADP + UTP in the cytosol. ATP:UDP phosphotransferase (EC 2.7.4.6), encoded by SINAC_RS12700.
- H2O + ATP + L-Glutamine + UTP -> ADP + Phosphate + L-Glutamate + CTP + 2 H+ in the cytosol. UTP:L-glutamine amido-ligase (ADP-forming) (EC 6.3.4.2), encoded by SINAC_RS24985.

Genes: SINAC_RS10980, SINAC_RS12700, SINAC_RS33825, SINAC_RS05435, SINAC_RS33910, SINAC_RS14900, SINAC_RS24765, SINAC_RS15015, SINAC_RS03090, SINAC_RS38445, SINAC_RS05270, SINAC_RS23920, SINAC_RS06995, SINAC_RS14890, SINAC_RS24985, SINAC_RS14895, SINAC_RS01025, SINAC_RS33340, SINAC_RS34750, SINAC_RS06990, SINAC_RS15465, SINAC_RS04390, SINAC_RS04385, SINAC_RS00045, SINAC_RS31105, SINAC_RS06985, SINAC_RS06400, SINAC_RS23600, SINAC_RS14935, SINAC_RS21780, SINAC_RS19845, SINAC_RS26495, SINAC_RS17575